Lactobacillus rhamnosus strain Lrh19 (Tjmoutinho/Lactobacillus): Fatty acid biosynthesis
Organism: Lacticaseibacillus rhamnosus
12 reactions and 5 genes.
The model file names no subsystems; reactions are grouped by the subsystem or pathway that their identifiers have in BiGG, VMH, KEGG or MetaCyc, so a group may be only a fragment of its pathway.

1. [Acyl-carrier-protein] acetyltransferase
   CoA + H+ + hexadecanoyl-acp <-> Palmitoyl-CoA + ACP  (cytosol)
   Genes: 47715_._146_._peg_._542

2. Malonyl-CoA:[acyl-carrier-protein] S-malonyltransferase, EC 2.3.1.39, 2.3.1.85, 2.3.1.86
   H+ + Malonyl-CoA + ACP <-> CoA + Malonyl-acyl-carrierprotein-  (cytosol)
   Genes: 47715_._146_._peg_._542

3. butyryl-[acyl-carrier protein]:malonyl-[acyl-carrier-protein] C-acyltransferase (decarboxylating), EC 2.3.1.179, 2.3.1.180, 2.3.1.41
   Butyryl-ACP + Malonyl-acyl-carrierprotein- -> CO2 + 3-Oxohexanoyl-[acp] + ACP  (cytosol)
   Genes: 47715_._146_._peg_._540 and 47715_._146_._peg_._545

4. acetyl-CoA:[acyl-carrier-protein] S-acetyltransferase, EC 2.3.1.179, 2.3.1.180, 2.3.1.38
   Acetyl-CoA + ACP <-> CoA + Acetyl-ACP  (cytosol)
   Genes: 47715_._146_._peg_._540 and 47715_._146_._peg_._545

5. Acyl-[acyl-carrier-protein]:malonyl-[acyl-carrier-protein] C-acyltransferase (decarboxylating), EC 2.3.1.179, 2.3.1.180, 2.3.1.41
   Malonyl-acyl-carrierprotein- + Acetyl-ACP -> CO2 + Acetoacetyl-ACP + ACP  (cytosol)
   Genes: 47715_._146_._peg_._540 and 47715_._146_._peg_._545

6. hexanoyl-[acyl-carrier protein]:malonyl-[acyl-carrier-protein] C-acyltransferase (decarboxylating), EC 2.3.1.179, 2.3.1.180, 2.3.1.41
   H+ + Hexanoyl-ACP + Malonyl-acyl-carrierprotein- -> CO2 + 3-oxooctanoyl-acp + ACP  (cytosol)
   Genes: 47715_._146_._peg_._540 and 47715_._146_._peg_._545

7. Decanoyl-[acyl-carrier protein]:malonyl-[acyl-carrier-protein] C-acyltransferase (decarboxylating), EC 2.3.1.179, 2.3.1.180, 2.3.1.41
   Decanoyl-ACP + Malonyl-acyl-carrierprotein- -> CO2 + 3-oxododecanoyl-acp + ACP  (cytosol)
   Genes: 47715_._146_._peg_._540 and 47715_._146_._peg_._545

8. dodecanoyl-[acyl-carrier-protein]:malonyl-[acyl-carrier-protein] C-acyltransferase (decarboxylating), EC 2.3.1.179, 2.3.1.180, 2.3.1.41
   Dodecanoyl-ACP + Malonyl-acyl-carrierprotein- -> CO2 + 3-oxotetradecanoyl-acp + ACP  (cytosol)
   Genes: 47715_._146_._peg_._540 and 47715_._146_._peg_._545

9. Tetradecanoyl-[acyl-carrier protein]:malonyl-[acyl-carrier-protein] C-acyltransferase (decarboxylating), EC 2.3.1.179, 2.3.1.180, 2.3.1.41
   Myristoyl-ACP + Malonyl-acyl-carrierprotein- -> CO2 + 3-oxohexadecanoyl-acp + ACP  (cytosol)
   Genes: 47715_._146_._peg_._540 and 47715_._146_._peg_._545

10. Octanoyl-[acyl-carrier protein]:malonyl-[acyl-carrier-protein] C-acyltransferase (decarboxylating), EC 2.3.1.179, 2.3.1.180, 2.3.1.41
   Octanoyl-ACP + Malonyl-acyl-carrierprotein- -> CO2 + 3-oxodecanoyl-acp + ACP  (cytosol)
   Genes: 47715_._146_._peg_._540 and 47715_._146_._peg_._545

11. Palmitate:CoA ligase (AMP-forming), EC 6.2.1.3
   ATP + CoA + Palmitate -> PPi + AMP + H+ + Palmitoyl-CoA  (cytosol)
   Genes: 47715_._146_._peg_._1036

12. Acetyl-CoA:carbon-dioxide ligase (ADP-forming), EC 6.4.1.2
   ATP + Acetyl-CoA + H2CO3 <-> ADP + Phosphate + H+ + Malonyl-CoA  (cytosol)
   Genes: 47715_._146_._peg_._2576

Genes: 47715_._146_._peg_._540, 47715_._146_._peg_._545, 47715_._146_._peg_._542, 47715_._146_._peg_._1036, 47715_._146_._peg_._2576